Reactions with no subsystem in an organism or community that the file does not name
Subsystem of P2_C10 (Mvgnu/glyclact), a genome-scale metabolic model of an organism or community that the file does not name. It holds 362 reactions and 10 genes.

1. Phosphoadenylyl selenate reductase  thioredoxin
   3'-Phosphoadenylylselenate + Reduced thioredoxin -> 2 H+ + Adenosine 3',5'-bisphosphate + Selenite + Oxidized thioredoxin  (cytosol)
   Genes: JGCNIGKH_01619 or JGCNIGKH_02224

2. AMP deaminase
   AMP + H2O -> IMP + Ammonia  (cytosol)
   Genes: JGCNIGKH_03204

3. Arginine deiminase
   L-Arginine + H2O -> L-Citrulline + H+ + Ammonia  (cytosol)
   Genes: JGCNIGKH_00147

4. L-asparaginase
   L-Asparagine + H2O -> L-Aspartate + H+ + Ammonia  (cytosol)
   Genes: JGCNIGKH_01870

5. L-aspartate oxidase (deaminating; oxaloacetate)
   L-Aspartate + H2O + O2 -> Hydrogen peroxide + H+ + Ammonia + Oxaloacetate  (cytosol)
   Genes: JGCNIGKH_03251

6. Biomass reaction
   0.000223 10-Formyltetrahydrofolate + 0.513689 L-Alanine + 0.000223 S-Adenosyl-L-methionine + 0.295792 L-Arginine + 0.241055 L-Asparagine + 0.241055 L-Aspartate + 54.1248 ATP + 0.005205 Calcium + 0.005205 Chloride + 0.000576 Coenzyme A + 0.0001 Co2+ + 0.133508 CTP + 0.000709 Copper + 0.09158 L-Cysteine + 0.026166 DATP + 0.027017 DCTP + 0.027017 DGTP + 0.026166 DTTP + 0.000223 Flavin adenine dinucleotide oxidized + 0.006715 Fe2+ + 0.007808 Iron (Fe3+) + 0.26316 L-Glutamine + 0.26316 L-Glutamate + 0.612638 Glycine + 0.215096 GTP + 48.6015 H2O + 0.094738 L-Histidine + 0.290529 L-Isoleucine + 0.195193 Potassium + 0.450531 L-Leucine + 0.343161 L-Lysine + 0.153686 L-Methionine + 0.008675 Magnesium + 0.000223 5,10-Methylenetetrahydrofolate + 0.000691 Manganese + 0.0001 Menaquinol 8 + 0.001831 Nicotinamide adenine dinucleotide + 0.000447 Nicotinamide adenine dinucleotide phosphate + 0.185265 L-Phenylalanine + 0.221055 L-Proline + 0.000223 Pyridoxal 5'-phosphate + 0.000223 Riboflavin C17H20N4O6 + 0.215792 L-Serine + 0.004338 Sulfate + 0.000223 5,6,7,8-Tetrahydrofolate + 0.000223 Thiamine diphosphate + 0.253687 L-Threonine + 0.056843 L-Tryptophan + 0.137896 L-Tyrosine + 0.1 Undecaprenyl-diphospho-N-acetylmuramoyl-(N-acetylglucosamine)-L-ala-D-glu-meso-2,6-diaminopimeloyl-D-ala-D-ala + 0.144104 UTP + 0.423162 L-Valine + 0.000341 Zinc -> 53.95 ADP + 53.95 H+ + 53.9457 Phosphate + 0.773903 Diphosphate  (cytosol)

7. Catalase  periplasm
   2 Hydrogen peroxide -> 2 H2O + O2  (periplasm)
   Genes: JGCNIGKH_02341

8. Dihydromonapterin reductase
   Dihydromonapterin + H+ + Nicotinamide adenine dinucleotide - reduced -> Nicotinamide adenine dinucleotide + Tetrahydromonapterin  (cytosol)
   Genes: JGCNIGKH_02508

9. Glutamine synthetase
   ATP + L-Glutamate + Ammonia -> ADP + L-Glutamine + Phosphate  (cytosol)
   Genes: JGCNIGKH_01372

10. Glutaredoxin reductase, EC 1.8.4.2
   Glutaredoxin (oxidized) + 2 Reduced glutathione -> Glutaredoxin (reduced) + Oxidized glutathione  (cytosol)

11. Carboxylic acid dissociation
   H+ + Bicarbonate <-> Carbonic acid  (cytosol)
   Genes: none (spontaneous)

12. 2--hydroxyphenylacetate hydroxylase
   2-Hydroxyphenylacetate + H+ + Nicotinamide adenine dinucleotide - reduced + O2 -> H2O + Homogentisate + Nicotinamide adenine dinucleotide  (cytosol)

13. NADH oxidase, EC 1.6.3.1, 1.6.3.3
   H+ + Nicotinamide adenine dinucleotide - reduced + O2 -> Hydrogen peroxide + Nicotinamide adenine dinucleotide  (cytosol)
   Genes: JGCNIGKH_00541

14. Aromatic amino acid aminotransferase tryptophan
   4-Methyl-2-oxopentanoate + L-Tryptophan <-> Indolepyruvate + L-Leucine  (cytosol)

15. 2 5 diketo D gluconate exchange
   2,5-diketo-D-gluconate <->  (extracellular space)

16. EX_2ameph_e
   2-Aminoethylphosphonate <->  (extracellular space)

17. 2  Hydroxymethyl phenol exchange
   2 Hydroxymethyl phenol <->  (extracellular space)

18. N  2 methyl 3 5 dinitrophenyl  4 methyl 3 5 dinitroaniline exchange
   N 2 methyl 3 5 dinitrophenyl 4 methyl 3 5 dinitroaniline <->  (extracellular space)

19. 2-Oxobutanoate exchange
   2-Oxobutanoate <->  (extracellular space)

20. 2 Phosphoglycolate exchange
   2-Phosphoglycolate <->  (extracellular space)

21. EX 34dhbz LPAREN e RPAREN
   3,4-Dihydroxybenzoate <->  (extracellular space)

22. 3,4-Dihydroxyphenylacetaldehyde exchange
   3,4-Dihydroxyphenylacetaldehyde <->  (extracellular space)

23. N N bis 3 5 dinitrotolyl  amine exchange
   N N bis 3 5 dinitrotolyl amine <->  (extracellular space)

24. 3-hydroxycinnamic acid exchange
   3-hydroxycinnamic acid <->  (extracellular space)

25. 3-(3-hydroxy-phenyl)propionate exchange
   3-(3-hydroxy-phenyl)propionate <->  (extracellular space)

26. 3-Methylbutanoic acid exchange
   3-Methylbutanoic acid <->  (extracellular space)

27. 4-Aminobutanoate exchange
   4-Aminobutanoate <->  (extracellular space)

28. 4-Amino-5-hydroxymethyl-2-methylpyrimidin e exchange
   4-Amino-5-hydroxymethyl-2-methylpyrimidine <->  (extracellular space)

29. 4-Hydroxy-benzyl alcohol exchange
   4-Hydroxy-benzyl alcohol <->  (extracellular space)

30. 4-Hydroxybenzaldehyde exchange
   4-Hydroxybenzaldehyde <->  (extracellular space)

31. EX 4hbz LPAREN e RPAREN
   4-Hydroxybenzoate <->  (extracellular space)

32. 4 hydroxy phenylacetic acid exhcnage
   4 Hydroxyphenylacetic acid C8H8O3 <->  (extracellular space)

33. 4-Hydroxyphenylacetaldehyde exchange
   4-Hydroxyphenylacetaldehyde <->  (extracellular space)

34. Exchange reaction for hydroxy proline
   Trans 4 Hydroxy L proline <->  (extracellular space)

35. 4 Oxopentanoate exchange
   4 Oxopentanoate <->  (extracellular space)

36. 5-Dehydro-D-gluconate exchange
   5-Dehydro-D-gluconate <->  (extracellular space)

37. EX_5drib_e
   5'-deoxyribose <->  (extracellular space)

38. EX_5mdru1p_e
   5-Methylthio-5-deoxy-D-ribulose 1-phosphate <->  (extracellular space)

39. 6 acetylthiohexanoic acid exchange
   6 acetylthiohexanoic acid <->  (extracellular space)

40. L-alanine-D-glutamate-meso-2,6-diaminoheptanedioate exchange
   L-alanine-D-glutamate-meso-2,6-diaminoheptanedioate <->  (extracellular space)

41. L-alanine-L-glutamate exchange
   L-alanine-L-glutamate <->  (extracellular space)

42. Alpha L Arabinan exchange
   Alpha L Arabinan <->  (extracellular space)

43. L-Cysteate exchange
   L-Cysteate <->  (extracellular space)

44. R  3 Hydroxy 4 acetylthiobutanoic acid exchange
   3 Hydroxy 4 acetylthiobutanoic acid <->  (extracellular space)

45. R  3 Hydroxy 7 phenylheptanoic acid exchange
   3 Hydroxy 7 phenylheptanoic acid <->  (extracellular space)

46. R  3 Hydroxy 5 phenylpentanoic acic exchange
   3 Hydroxy 5 phenylpentanoic acic <->  (extracellular space)

47. EX_abg4_e
   4-aminobenzoate-glutamate <->  (extracellular space)

48. D-Arabitol exchange
   D-Arabitol <->  (extracellular space)

49. L Arabinitol exchange
   L Arabinitol <->  (extracellular space)

50. Acetate exchange
   Acetate <->  (extracellular space)

51. Acetoacetate exchange
   Acetoacetate <->  (extracellular space)

52. Acetaldehyde exchange
   Acetaldehyde <->  (extracellular space)

53. N-Acetyl-D-glucosamine exchange
   N-Acetyl-D-glucosamine <->  (extracellular space)

54. N-Acetyl-D-mannosamine exchange
   N-Acetyl-D-mannosamine <->  (extracellular space)

55. N-Acetylneuraminate exchange
   N-Acetylneuraminate <->  (extracellular space)

56. Cisaconitate exchange
   Cis-Aconitate <->  (extracellular space)

57. O-Acetyl-L-serine exchange
   O-Acetyl-L-serine <->  (extracellular space)

58. EX actn R LPAREN e RPAREN
   R Acetoin <->  (extracellular space)

59. Agmatine exchange
   Agmatine <->  (extracellular space)

60. 2-Oxoglutarate exchange
   2-Oxoglutarate <->  (extracellular space)

61. Beta-Alanine exchange
   Beta-Alanine <->  (extracellular space)

62. Ala L asp L exchange
   Ala L asp L <->  (extracellular space)

63. Ala L glu L exchange
   Ala L glu L <->  (extracellular space)

64. EX_ala_L_thr__L_e
   Ala-L-Thr-L <->  (extracellular space)

65. D-Alanine exchange
   D-Alanine <->  (extracellular space)

66. L-Alanine exchange
   L-Alanine <->  (extracellular space)

67. Ala-gln exchange
   Ala-Gln <->  (extracellular space)

68. Ala-His exchange
   Ala-His <->  (extracellular space)

69. Ala-leu exchange
   Ala-Leu <->  (extracellular space)

70. D-Alanyl-D-alanine exchange
   D-Alanyl-D-alanine <->  (extracellular space)

71. L-alanylglycine exchange
   L-alanylglycine <->  (extracellular space)

72. L alaninylhistidine exchange
   L alaninylhistidine <->  (extracellular space)

73. L alaninylleucine exchange
   L alaninylleucine <->  (extracellular space)

74. L alaninylthreonine exchange
   L alaninylthreonine <->  (extracellular space)

75. L alaninyltryptophan exchange
   L alaninyltryptophan <->  (extracellular space)

76. D-Allose exchange
   D-Allose <->  (extracellular space)

77. AMP exchange
   AMP <->  (extracellular space)

78. N-Acetyl-D-glucosamine(anhydrous)N-Acetylmuramic acid exchange
   N-Acetyl-D-glucosamine(anhydrous)N-Acetylmuramic acid <->  (extracellular space)

79. L-Arabinose exchange
   L-Arabinose <->  (extracellular space)

80. Arbutin exchange
   Arbutin <->  (extracellular space)

81. L-Arginine exchange
   L-Arginine <->  (extracellular space)

82. L-Ascorbate exchange
   L-Ascorbate <->  (extracellular space)

83. L-Asparagine exchange
   L-Asparagine <->  (extracellular space)

84. Arsenite exchange
   Arsenite <->  (extracellular space)

85. Arsenate exchange
   Arsenate <->  (extracellular space)

86. L-Aspartate exchange
   L-Aspartate <->  (extracellular space)

87. Exchange of Biliverdin
   Biliverdin cytosol <->  (extracellular space)

88. Biotin exchange
   Biotin <->  (extracellular space)

89. Butanol exchange
   Butanol <->  (extracellular space)

90. Butyrate (n-C4:0) exchange
   Butyrate (n-C4:0) <->  (extracellular space)

91. Butanesulfonate exchange
   Butanesulfonate <->  (extracellular space)

92. Butanesulfonate exchange
   Butanesulfonate <->  (extracellular space)

93. Benzoate exchange
   Benzoate <->  (extracellular space)

94. Benzaldehyde exchange
   Benzaldehyde <->  (extracellular space)

95. Benzyl alcohol exchange
   Benzyl alcohol <->  (extracellular space)

96. Calcium exchange, EC 3.6.3.8
   Calcium <->  (extracellular space)

97. Exchange reaction for carnosine
   L-Carnosine <->  (extracellular space)

98. Cellobiose exchange
   Cellobiose <->  (extracellular space)

99. Cys-Gly exchange
   Cys Gly <->  (extracellular space)

100. Choline exchange
   Choline <->  (extracellular space)

101. EX chols LPAREN e RPAREN
   Choline sulfate <->  (extracellular space)

102. Chorismate exchange
   Chorismate <->  (extracellular space)

103. Cholesterol exchange
   Chsterol c <->  (extracellular space)

104. Chitobiose exchange
   N,N'-diacetylchitobiose <->  (extracellular space)

105. Trans Cinnamate exchange
   Trans-Cinnamate <->  (extracellular space)

106. Citrate exchange
   Citrate <->  (extracellular space)

107. Chloride exchange
   Chloride <->  (extracellular space)

108. CMP exchange
   CMP <->  (extracellular space)

109. CO2 exchange
   CO2 <->  (extracellular space)

110. EX co LPAREN e RPAREN
   Carbon monoxide <->  (extracellular space)

111. Co2+ exchange
   Co2+ <->  (extracellular space)

112. L-Carnitine exchange
   L-Carnitine <->  (extracellular space)

113. Cytosine exchange
   Cytosine <->  (extracellular space)

114. Crotonobetaine exchange
   Crotonobetaine <->  (extracellular space)

115. Cu2+ exchange
   Copper <->  (extracellular space)

116. Cu+ exchange
   Cu+ <->  (extracellular space)

117. Hydrogen cyanide exchange
   Hydrogen cyanide <->  (extracellular space)

118. L-Cysteine exchange
   L-Cysteine <->  (extracellular space)

119. EX_d23hb_e
   2,3-dihydroxybenzoate <->  (extracellular space)

120. Deoxyadenosine exchange
   Deoxyadenosine <->  (extracellular space)

121. DAMP exchange
   DAMP <->  (extracellular space)

122. Decanoate (n-C10:0) exchange
   Decanoate (n-C10:0) <->  (extracellular space)

123. DCMP exchange
   DCMP <->  (extracellular space)

124. Deoxycytidine exchange
   Deoxycytidine <->  (extracellular space)

125. DGMP exchange
   DGMP <->  (extracellular space)

126. Deoxyguanosine exchange
   Deoxyguanosine <->  (extracellular space)

127. DIMP exchange
   DIMP C10H12N4O7P <->  (extracellular space)

128. Deoxyinosine exchange
   Deoxyinosine <->  (extracellular space)

129. Dimethyl sulfone exchange
   Dimethyl sulfone <->  (extracellular space)

130. Dopamine exchange
   Dopamine <->  (extracellular space)

131. Deoxy D Ribose exchange
   Deoxyribose <->  (extracellular space)

132. DTMP exchange
   DTMP <->  (extracellular space)

133. DUMP exchange
   DUMP <->  (extracellular space)

134. Deoxyuridine exchange
   Deoxyuridine <->  (extracellular space)

135. 1-deoxy-D-xylulose Exchange
   1-deoxy-D-xylulose <->  (extracellular space)

136. Enterochelin exchange
   Enterochelin <->  (extracellular space)

137. Ethanesulfonate exchange
   Ethanesulfonate <->  (extracellular space)

138. Ethanesulfonate exchange
   Ethanesulfonate <->  (extracellular space)

139. Ethanol exchange
   Ethanol <->  (extracellular space)

140. D-fructose 6-phosphate exchange
   D-Fructose 6-phosphate <->  (extracellular space)

141. Exchange of Flavin adenine dinucleotide oxidized
   Flavin adenine dinucleotide oxidized <->  (extracellular space)

142. Fe2+ exchange
   Fe2+ <->  (extracellular space)

143. Fe3+ exchange
   Iron (Fe3+) <->  (extracellular space)

144. Fe(III)dicitrate exchange
   Fe(III)dicitrate <->  (extracellular space)

145. 2-3-dihydroxybenzoylserine trimer-Fe-III Exchange
   2-3-dihydroxybenzoylserine trimer-Fe-III <->  (extracellular space)

146. Ferrypyoverdine  P putida KT2440 specific  exchange
   Ferrypyoverdine P putida KT2440 specific <->  (extracellular space)

147. Fe-enterobactin exchange
   Fe-enterobactin <->  (extracellular space)

148. FMN exchange
   FMN C17H19N4O9P <->  (extracellular space)

149. EX fol LPAREN e RPAREN
   Folate <->  (extracellular space)

150. Formate exchange
   Formate <->  (extracellular space)

151. Exchange of N-Formimidoyl-L-Glutamate
   N-Formimidoyl-L-glutamate <->  (extracellular space)

152. D-Fructose exchange
   D-Fructose <->  (extracellular space)

153. EX_fuc_e
   L-fuculose <->  (extracellular space)

154. Fumarate exchange
   Fumarate <->  (extracellular space)

155. Sn-Glycero-3-phosphocholine exchange
   Sn-Glycero-3-phosphocholine <->  (extracellular space)

156. Sn-Glycero-3-phosphoethanolamine exchange
   Sn-Glycero-3-phosphoethanolamine <->  (extracellular space)

157. Glycerophosphoglycerol exchange
   Glycerophosphoglycerol <->  (extracellular space)

158. Sn-Glycero-3-phospho-1-inositol exchange
   Sn-Glycero-3-phospho-1-inositol <->  (extracellular space)

159. Glycerophosphoserine exchange
   Glycerophosphoserine <->  (extracellular space)

160. EX ga LPAREN e RPAREN
   Gallic acid <->  (extracellular space)

161. Beta D-Galactose exchange
   Beta D-Galactose <->  (extracellular space)

162. D-Galactose exchange
   D-Galactose <->  (extracellular space)

163. D-Galactarate exchange
   D-Galactarate <->  (extracellular space)

164. D-Galactonate exchange
   D-Galactonate <->  (extracellular space)

165. Galactitol exchange
   Galactitol <->  (extracellular space)

166. D-Galacturonate exchange
   D-Galacturonate <->  (extracellular space)

167. D-Glucosamine exchange
   D-Glucosamine <->  (extracellular space)

168. D-Glucose exchange
   D-Glucose <->  (extracellular space)

169. EX_glc__aD_e
   Alpha D-glucose <->  (extracellular space)

170. D-Glucarate exchange
   D-Glucarate <->  (extracellular space)

171. D-Glucuronate exchange
   D-Glucuronate <->  (extracellular space)

172. L-Glutamine exchange
   L-Glutamine <->  (extracellular space)

173. L-Glutamate exchange
   L-Glutamate <->  (extracellular space)

174. Beta-1,3/1,4-glucan (Barley, n=4, Glc beta1->3,4 Glc) exchange
   Beta-1,3/1,4-glucan (Barley, n=4, Glc beta1->3,4 Glc) <->  (extracellular space)

175. Beta-1,3/1,4-glucan (Barley, n=6, Glc beta1->3,4 Glc) exchange
   Beta-1,3/1,4-glucan (Barley, n=6, Glc beta1->3,4 Glc) <->  (extracellular space)

176. Gly asn L exchange
   Gly asn L <->  (extracellular space)

177. Gly asp L exchange
   Gly asp L <->  (extracellular space)

178. Gly-cys exchange
   Gly-Cys <->  (extracellular space)

179. Glycine exchange
   Glycine <->  (extracellular space)

180. EX_gly_gln_e
   Gly-Gln <->  (extracellular space)

181. Gly glu L exchange
   Gly glu L <->  (extracellular space)

182. EX_gly_leu_e
   Gly-Leu <->  (extracellular space)

183. Gly-met exchange
   Gly-Met <->  (extracellular space)

184. Gly-Phe exchange
   Gly-Phe <->  (extracellular space)

185. Gly pro L exchange
   Gly pro L C7H12N2O3 <->  (extracellular space)

186. Gly-tyr exchange
   Gly-Tyr <->  (extracellular space)

187. D-Glyceraldehyde exchange
   D-Glyceraldehyde <->  (extracellular space)

188. Glycine betaine exchange
   Glycine betaine <->  (extracellular space)

189. Glycerol 2-phosphate exchange
   Glycerol 2-phosphate <->  (extracellular space)

190. Glycerol 3-phosphate exchange
   Glycerol 3-phosphate <->  (extracellular space)

191. (R)-Glycerate exchange
   (R)-Glycerate <->  (extracellular space)

192. Glycerol exchange
   Glycerol <->  (extracellular space)

193. Glycolate exchange
   Glycolate <->  (extracellular space)

194. L glycinylglutamine exchange
   L glycinylglutamine <->  (extracellular space)

195. L glycinylglutamate exchange
   L glycinylglutamate <->  (extracellular space)

196. Exchange reaction for glycylglycine
   Glycylglycine <->  (extracellular space)

197. EX_glyglygln_e
   Glycine-glycine-glutamine tripeptide <->  (extracellular space)

198. L Glycinylmethionine exchange
   L Glycinylmethionine <->  (extracellular space)

199. Exchange reaction for glycylphenylalaine
   Glycylphenylalanine <->  (extracellular space)

200. L glycinylserine exchange
   L glycinylserine <->  (extracellular space)

201. GMP exchange
   GMP <->  (extracellular space)

202. Guanosine exchange
   Guanosine <->  (extracellular space)

203. Reduced glutathione exchange
   Reduced glutathione <->  (extracellular space)

204. Guanine exchange
   Guanine <->  (extracellular space)

205. H2 exchange
   Hydrogen <->  (extracellular space)

206. Hydrogen peroxide exchange
   Hydrogen peroxide <->  (extracellular space)

207. H2O exchange
   H2O <->  (extracellular space)

208. H+ exchange
   H+ <->  (extracellular space)

209. EX hco3 LPAREN e RPAREN
   Bicarbonate <->  (extracellular space)

210. Hexanesulfonate exchange
   Hexanesulfonate <->  (extracellular space)

211. EX_hia_e
   3-[(3aS,4S,5R,7aS)-5-hydroxy-7a-methyl-1-oxo-octahydro-1H-indene-4-carboxylate <->  (extracellular space)

212. L-Histidine exchange
   L-Histidine <->  (extracellular space)

213. L histidinylglycine exchange
   L histidinylglycine <->  (extracellular space)

214. L histidinylhistidine exchange
   L histidinylhistidine <->  (extracellular space)

215. Heptanoate exchange
   Heptanoate <->  (extracellular space)

216. Hydroquinone exchange
   Hydroquinone <->  (extracellular space)

217. Hexanoate (n-C6:0) exchange
   Hexanoate (n-C6:0) <->  (extracellular space)

218. Hypoxanthine exchange
   Hypoxanthine <->  (extracellular space)

219. Isobutyrate exchange
   Isobutyrate <->  (extracellular space)

220. Isocitrate exchange
   Isocitrate <->  (extracellular space)

221. L-Isoleucine exchange
   L-Isoleucine <->  (extracellular space)

222. IMP exchange
   IMP <->  (extracellular space)

223. EX ind3ac LPAREN e RPAREN
   Indole 3 acetate <->  (extracellular space)

224. Indole exchange
   Indole <->  (extracellular space)

225. Myo-Inositol exchange
   Myo-Inositol <->  (extracellular space)

226. Inosine exchange
   Inosine <->  (extracellular space)

227. Isethionic acid exchange
   Isethionic acid <->  (extracellular space)

228. EX_istfrnA_e
   Iron bound extracellular staphyloferrin A <->  (extracellular space)

229. EX_istfrnB_e
   Iron bound extracellular staphyloferrin B <->  (extracellular space)

230. Isethionate exchange
   Isethionate <->  (extracellular space)

231. K+ exchange
   Potassium <->  (extracellular space)

232. D-lactate exchange
   D-Lactate <->  (extracellular space)

233. L-Lactate exchange
   L-Lactate <->  (extracellular space)

234. Lactose exchange
   Lactose <->  (extracellular space)

235. L-Leucine exchange
   L-Leucine <->  (extracellular space)

236. Exchange reaction for leucylleucine
   Leucylleucine <->  (extracellular space)

237. Lipoate exchange
   Lipoate <->  (extracellular space)

238. Laminaribiose exchange
   Laminaribiose <->  (extracellular space)

239. Linoleic acid (all cis C18:2) exchange
   Linoleic acid (all cis C18:2) n-6 <->  (extracellular space)

240. D Lysine exchange
   D-Lysine <->  (extracellular space)

241. L-Lysine exchange
   L-Lysine <->  (extracellular space)

242. EX_lysglugly_e
   Lysine-glutamine-glycine tripeptide <->  (extracellular space)

243. L-Lyxose exchange
   L-Lyxose <->  (extracellular space)

244. EX m xyl LPAREN e RPAREN
   M-Xylene <->  (extracellular space)

245. L-Malate exchange
   L-Malate <->  (extracellular space)

246. Maltose exchange
   Maltose <->  (extracellular space)

247. EX malthp LPAREN e RPAREN
   Maltoheptaose <->  (extracellular space)

248. Maltohexaose exchange
   Maltohexaose <->  (extracellular space)

249. Maltotriose exchange
   Maltotriose <->  (extracellular space)

250. Maltotetraose exchange
   Maltotetraose <->  (extracellular space)

251. D Mannose 1 phosphate exchange
   D-Mannose 1-phosphate <->  (extracellular space)

252. D-Mannose exchange
   D-Mannose <->  (extracellular space)

253. Mannobiose (beta-1,4) exchange
   Mannobiose (beta-1,4) <->  (extracellular space)

254. 2(alpha-D-Mannosyl)-D-glycerate exchange
   2(alpha-D-Mannosyl)-D-glycerate <->  (extracellular space)

255. Mannotriose (beta-1,4) exchange
   Mannotriose (beta-1,4) <->  (extracellular space)

256. Melibiose exchange
   Melibiose <->  (extracellular space)

257. Methanol exchange
   Methanol <->  (extracellular space)

258. Met L ala L exchange
   Met L ala L C8H16N2O3S <->  (extracellular space)

259. D-Methionine exchange
   D-Methionine <->  (extracellular space)

260. L-Methionine exchange
   L-Methionine <->  (extracellular space)

261. 1-O-methyl-Beta-D-glucuronate exchange
   1-O-methyl-Beta-D-glucuronate <->  (extracellular space)

262. L methionine R oxide exchange
   L methionine R oxide <->  (extracellular space)

263. L Methionine S oxide exchange
   L Methionine S oxide <->  (extracellular space)

264. L-methionine-R-sulfoxide exchange
   L-methionine-R-sulfoxide <->  (extracellular space)

265. L-Methionine S-oxide exchange
   L-Methionine Sulfoxide <->  (extracellular space)

266. Mg exchange
   Magnesium <->  (extracellular space)

267. Mn2+ exchange
   Manganese <->  (extracellular space)

268. D-Mannitol exchange
   D-Mannitol <->  (extracellular space)

269. Molybdate exchange
   Molybdate <->  (extracellular space)

270. Methanesulfonate exchange
   Methanesulfonate <->  (extracellular space)

271. Nicotinate exchange
   Nicotinate <->  (extracellular space)

272. Ammonia exchange
   Ammonium <->  (extracellular space)

273. NMN exchange
   NMN <->  (extracellular space)

274. Nitrite exchange
   Nitrite <->  (extracellular space)

275. Nitrate exchange
   Nitrate <->  (extracellular space)

276. Nitric oxide exchange
   Nitric oxide <->  (extracellular space)

277. Nonanoate exchange
   Nonanoate <->  (extracellular space)

278. O2 exchange
   O2 <->  (extracellular space)

279. Octanoate (n-C8:0) exchange
   Octanoate (n-C8:0) <->  (extracellular space)

280. Ornithine exchange
   Ornithine <->  (extracellular space)

281. Oxalate exchange
   Oxalate <->  (extracellular space)

282. EX p xyl LPAREN e RPAREN
   P-methyltoluene <->  (extracellular space)

283. Phenylacetaldehyde exchange
   Phenylacetaldehyde <->  (extracellular space)

284. Phenylethyl alcohol exchange
   Phenylethyl alcohol <->  (extracellular space)

285. Phenethylamine exchange
   Phenethylamine <->  (extracellular space)

286. EX pentso3 LPAREN e RPAREN
   Pentanesulfonate <->  (extracellular space)

287. L-Phenylalanine exchange
   L-Phenylalanine <->  (extracellular space)

288. 10 Phenyldecanoic acid exchange
   10 Phenyldecanoic acid <->  (extracellular space)

289. 7 Phenylheptanoic acid exchange
   7 Phenylheptanoic acid <->  (extracellular space)

290. 6 Phenylhexanoic acid exchange
   6 Phenylhexanoic acid <->  (extracellular space)

291. Protoheme exchange
   Protoheme <->  (extracellular space)

292. 9 Phenylnonanoic acid exchange
   9 Phenylnonanoic acid <->  (extracellular space)

293. 8 Phenyloctanoic acid exchange
   8 Phenyloctanoic acid <->  (extracellular space)

294. 5 phenylvaleric acid exchange
   5 phenylvaleric acid <->  (extracellular space)

295. Phosphate exchange
   Phosphate <->  (extracellular space)

296. (R)-Pantothenate exchange
   (R)-Pantothenate <->  (extracellular space)

297. Propionate exchange
   Propionate (n-C3:0) <->  (extracellular space)

298. Propanoyl phosphate exchange
   Propanoyl phosphate <->  (extracellular space)

299. L-Proline exchange
   L-Proline <->  (extracellular space)

300. L-Prolinylglycine exchange
   L-Prolinylglycine <->  (extracellular space)

301. EX_prohisglu_e
   Proline-histidine-glutamine tripeptide <->  (extracellular space)

302. Pentanoate exchange
   Pentanoate <->  (extracellular space)

303. Putrescine exchange
   Putrescine <->  (extracellular space)

304. Petroselaidic acid exchange
   Petroselaidic acid <->  (extracellular space)

305. Pyoverdine  P putida specific  exchange
   Pyoverdine P putida specific <->  (extracellular space)

306. Pyruvate exchange
   Pyruvate <->  (extracellular space)

307. Raffinose exchange
   Raffinose <->  (extracellular space)

308. Ribitol exchange
   Ribitol <->  (extracellular space)

309. D-Ribose exchange
   D-Ribose <->  (extracellular space)

310. Riboflavin exchange
   Riboflavin C17H20N4O6 <->  (extracellular space)

311. L-Rhamnose exchange
   L-Rhamnose <->  (extracellular space)

312. Salmochelin S4 exchange
   Salmochelin-S4 <->  (extracellular space)

313. Salmochelin S4 Fe III exchange
   Salmochelin-S4-Fe-III <->  (extracellular space)

314. Salicin exchange
   Salicin <->  (extracellular space)

315. D-Sorbitol exchange
   D-Sorbitol <->  (extracellular space)

316. Selenate exchange
   Selenate <->  (extracellular space)

317. D-Serine exchange
   D-Serine <->  (extracellular space)

318. L-Serine exchange
   L-Serine <->  (extracellular space)

319. EX_serglugly_e
   Serine-glutamine-glycine tripeptide <->  (extracellular space)

320. Shikimate exchange
   Shikimate <->  (extracellular space)

321. Selenite exchange
   Selenite <->  (extracellular space)

322. Sulfite exchange
   Sulfite <->  (extracellular space)

323. Sulfate exchange
   Sulfate <->  (extracellular space)

324. Spermidine exchange
   Spermidine <->  (extracellular space)

325. EX_stfrnA_e
   Staphyloferrin A <->  (extracellular space)

326. EX_stfrnB_e
   Staphyloferrin B <->  (extracellular space)

327. Succinate exchange
   Succinate <->  (extracellular space)

328. Sucrose exchange
   Sucrose <->  (extracellular space)

329. Sulfoacetate exchange
   Sulfoacetate <->  (extracellular space)

330. Sulfoacetate exchange
   Sulfoacetate <->  (extracellular space)

331. EX_tagur_e
   D-Tagaturonate <->  (extracellular space)

332. Taurine exchange
   Taurine <->  (extracellular space)

333. Thiocyanate exchange
   Thiocyanate <->  (extracellular space)

334. Thiamin exchange
   Thiamin <->  (extracellular space)

335. L-Threonine exchange
   L-Threonine <->  (extracellular space)

336. Thymine exchange
   Thymine <->  (extracellular space)

337. Thymidine exchange
   Thymidine <->  (extracellular space)

338. 2 4 6 Trinitrotoluene exchange
   2 4 6 Trinitrotoluene <->  (extracellular space)

339. EX tol LPAREN e RPAREN
   Toluene <->  (extracellular space)

340. Alpha,alpha'-Trehalose 6-phosphate exchange
   Alpha,alpha'-Trehalose 6-phosphate <->  (extracellular space)

341. Trehalose exchange
   Trehalose <->  (extracellular space)

342. L-Tryptophan exchange
   L-Tryptophan <->  (extracellular space)

343. Thiosulfate exchange
   Thiosulfate <->  (extracellular space)

344. Trithionate Exchange
   Trithionate <->  (extracellular space)

345. Tyramine exchange
   Tyramine <->  (extracellular space)

346. L-Tyrosine exchange
   L-Tyrosine <->  (extracellular space)

347. Undecaprenyl phosphate exchange
   Undecaprenyl phosphate <->  (extracellular space)

348. UMP exchange
   UMP <->  (extracellular space)

349. Uracil exchange
   Uracil <->  (extracellular space)

350. Urea exchange
   Urea <->  (extracellular space)

351. Uridine exchange
   Uridine <->  (extracellular space)

352. Vaccenic acid exchange
   Vaccenic acid <->  (extracellular space)

353. L-Valine exchange
   L-Valine <->  (extracellular space)

354. EX vanln LPAREN e RPAREN
   Vanillin <->  (extracellular space)

355. EX vanlt LPAREN e RPAREN
   Vanillate <->  (extracellular space)

356. Xanthosine 5'-phosphate exchange
   Xanthosine 5'-phosphate <->  (extracellular space)

357. Xanthosine exchange
   Xanthosine <->  (extracellular space)

358. Xylotriose exchange
   Xylotriose <->  (extracellular space)

359. D-Xylose exchange
   D-Xylose <->  (extracellular space)

360. Xylan (4 backbone units, 1 glcur side chain) exchange
   Xylan (4 backbone units, 1 glcur side chain) <->  (extracellular space)

361. Xylobiose exchange
   Xylobiose <->  (extracellular space)

362. Zinc exchange
   Zinc <->  (extracellular space)